One subsystem of 154288.0 (lanl/friendlyNets), a genome-scale metabolic model of Turicibacter sanguinis: 3 reactions and 2 genes.
The model file names no subsystems; reactions are grouped by the subsystem or pathway that their identifiers have in BiGG, VMH, KEGG or MetaCyc, so a group may be only a fragment of its pathway.

reaction | equation | compartment | EC | gene rule | PMID
GTP 7,8-8,9-dihydrolase | H2O + GTP => Formate + H+ + 7,8-Dihydroneopterin 3'-triphosphate | cytosol | 3.5.4.16 | QJS19448.1 or QJS19865.1 | -
1,4-dihydroxy-2-naphthoate octaprenyltransferase | 1-4-Dihydroxy-2-naphthoate + Farnesylfarnesylgeraniol => CO2 + PPi + 2-Demethylmenaquinol 8 | cytosol | 2.5.1.74 | - | -
5-demethylubiquinone-8 methyltransferase | S-Adenosyl-L-methionine + 2-Octaprenyl-3-methyl-5-hydroxy-6-methoxy-1,4-benzoquinone => S-Adenosyl-homocysteine + H+ + Ubiquinol-8 | cytosol | 2.1.1.64 | - | -

Genes: QJS19448.1, QJS19865.1

Subsystem: superpathway of chorismate metabolism